One subsystem of Oscillatoria-nigro-viridis (paromita98/RECONSTRUCTION-OF-GENOME-SCALE-METABOLIC-MODEL), a genome-scale metabolic model of an organism or community that the file does not name: 14 reactions and 5 genes.

reaction | equation | compartment | EC | gene rule | PMID
ATP:alpha-D-glucose-1-phosphate adenylyltransferase | ATP + Glucose-1-phosphate ⇌ PPi + ADPglucose | cytosol | 2.7.7.27 | NC_019729_1_2925985_2924699 | -
glycogen synthase (ADPGlc) | ADPglucose + glycogen(n-1) → ADP + Glycogen | cytosol | 2.4.1.21 | NC_019729_1_1057509_1056046 or NC_019729_1_3213340_3214650 | -
1,4-alpha-glucan branching enzyme | Amylose ⇌ Glycogen | cytosol | 2.4.1.18 | NC_019729_1_4902980_4900746 | -
alpha-D-Glucose 1-phosphate 1,6-phosphomutase | Glucose-1-phosphate ⇌ D-glucose-6-phosphate | cytosol | 5.4.2.2, 2.7.5.1 | - | -
D-glucose-6-phosphate aldose-ketose-isomerase | D-glucose-6-phosphate ⇌ D-fructose-6-phosphate | cytosol | 5.3.1.9 | NC_019729_1_5842249_5843790 | -
beta-D-Glucose 6-phosphate ketol-isomerase | beta-D-Glucose 6-phosphate ⇌ D-fructose-6-phosphate | cytosol | 5.3.1.9 | NC_019729_1_5842249_5843790 | -
alpha-D-Glucose 6-phosphate ketol-isomerase | D-glucose-6-phosphate ⇌ beta-D-Glucose 6-phosphate | cytosol | 5.3.1.9 | NC_019729_1_5842249_5843790 | -
alpha-D-glucose 1,6-phosphomutase | Glucose-1-phosphate ⇌ beta-D-Glucose 6-phosphate | cytosol | 5.4.2.2, 2.7.5.1 | - | -
D-Ribose 1,5-phosphomutase | Ribose 1-phosphate ⇌ ribose-5-phosphate | cytosol | 5.4.2.2, 2.7.5.1 | - | -
alpha-D-Hexose 1-phosphate 1,6-phosphomutase | alpha-D-Hexose 1-phosphate ⇌ alpha-D-Hexose 6-phosphate | cytosol | 5.4.2.2, 2.7.5.1 | - | -
1,4-alpha-glucan branching enzyme (glycogen -> bglycogen) | branching glycogen → Glycogen | cytosol | 2.4.1.18 | NC_019729_1_4902980_4900746 | -
D-Ribose 1,5-phosphomutase | Ribose 1-phosphate ⇌ alpha-D-Ribose 5-phosphate | cytosol | 5.4.2.2, 2.7.5.1 | - | -
alpha-D-Glucose 6-phosphate ketol-isomerase | 6-O-phosphonato-alpha-D-glucopyranose ⇌ 6-O-phosphonato-beta-D-fructofuranose | cytosol | 5.3.1.9 | NC_019729_1_5842249_5843790 | -
rxn90051_c0 | H2O + 4 ATP + 4 Glucose-1-phosphate → 4 PPi + 4 ADP + glycogen(n-1) | cytosol | 2.4.1.21 | NC_019729_1_1057509_1056046 or NC_019729_1_3213340_3214650 | -

Subsystem: starch biosynthesis